A KEGG organism pathway
Organism: Cronobacter dublinensis (Prokaryotes > Bacteria > Enterobacteria > Cronobacter)
Projected from a reference pathway through KEGG orthologs, so not all of it need apply to this organism.

[Reaction sequence 1]
1) Pyruvate => (S)-2-Acetolactate. (S)-2-Acetolactate + CO2 <=> 2 Pyruvate (R00226, EC 2.2.1.6). Catalysed by acetolactate synthase I/II/III large subunit: AFK67_01175, AFK67_03590, AFK67_14575; acetolactate synthase I/III small subunit: ilvH (AFK67_03595); acetolactate synthase II small subunit: ilvM (AFK67_01180).
2) (S)-2-Acetolactate <=> 3-Hydroxy-3-methyl-2-oxobutanoic acid (R05071, EC 1.1.1.86). Catalysed by ketol-acid reductoisomerase: AFK67_01205.
3) 3-Hydroxy-3-methyl-2-oxobutanoic acid => (R)-2,3-Dihydroxy-3-methylbutanoate. (R)-2,3-Dihydroxy-3-methylbutanoate + NADP+ <=> 3-Hydroxy-3-methyl-2-oxobutanoic acid + NADPH + H+ (R04440, EC 1.1.1.86). Catalysed by ketol-acid reductoisomerase: AFK67_01205.
Alternative to steps 2-3: (S)-2-Acetolactate => (R)-2,3-Dihydroxy-3-methylbutanoate. (R)-2,3-Dihydroxy-3-methylbutanoate + NADP+ <=> (S)-2-Acetolactate + NADPH + H+ (R04439, EC 1.1.1.86). Catalysed by ketol-acid reductoisomerase: AFK67_01205.
4) (R)-2,3-Dihydroxy-3-methylbutanoate => 3-Methyl-2-oxobutanoic acid. (R)-2,3-Dihydroxy-3-methylbutanoate <=> 3-Methyl-2-oxobutanoic acid + H2O (R04441, EC 4.2.1.9). Catalysed by dihydroxy-acid dehydratase: AFK67_01190.
5) 3-Methyl-2-oxobutanoic acid <=> L-Valine. L-Valine + 2-Oxoglutarate <=> 3-Methyl-2-oxobutanoic acid + L-Glutamate (R01214, EC 2.6.1.42). Catalysed by branched-chain amino acid aminotransferase: AFK67_01185.
6) New starting compound: 2-Oxobutanoate => (S)-2-Aceto-2-hydroxybutanoate. Pyruvate + 2-Oxobutanoate <=> (S)-2-Aceto-2-hydroxybutanoate + CO2 (R08648, EC 2.2.1.6). Catalysed by acetolactate synthase I/II/III large subunit: AFK67_01175, AFK67_03590, AFK67_14575; acetolactate synthase I/III small subunit: ilvH; acetolactate synthase II small subunit: ilvM.
7) (S)-2-Aceto-2-hydroxybutanoate <=> (R)-3-Hydroxy-3-methyl-2-oxopentanoate (R05069, EC 1.1.1.86). Catalysed by ketol-acid reductoisomerase: AFK67_01205.
8) (R)-3-Hydroxy-3-methyl-2-oxopentanoate => (R)-2,3-Dihydroxy-3-methylpentanoate. (R)-2,3-Dihydroxy-3-methylpentanoate + NADP+ <=> (R)-3-Hydroxy-3-methyl-2-oxopentanoate + NADPH + H+ (R05068, EC 1.1.1.86). Catalysed by ketol-acid reductoisomerase: AFK67_01205.
9) (R)-2,3-Dihydroxy-3-methylpentanoate => (S)-3-Methyl-2-oxopentanoic acid. (R)-2,3-Dihydroxy-3-methylpentanoate <=> (S)-3-Methyl-2-oxopentanoic acid + H2O (R05070, EC 4.2.1.9). Catalysed by dihydroxy-acid dehydratase: AFK67_01190.
10) (S)-3-Methyl-2-oxopentanoic acid <=> L-Isoleucine. L-Isoleucine + 2-Oxoglutarate <=> (S)-3-Methyl-2-oxopentanoic acid + L-Glutamate (R02199, EC 2.6.1.42). Catalysed by branched-chain amino acid aminotransferase: AFK67_01185.

[Reaction sequence 2]
1) L-Aspartate => 4-Phospho-L-aspartate. ATP + L-Aspartate <=> ADP + 4-Phospho-L-aspartate (R00480, EC 2.7.2.4). Catalysed by aspartate kinase: AFK67_18560; bifunctional aspartokinase / homoserine dehydrogenase 1: thrA (AFK67_03265); bifunctional aspartokinase / homoserine dehydrogenase 2: metL (AFK67_01025).
2) 4-Phospho-L-aspartate => L-Aspartate 4-semialdehyde. L-Aspartate 4-semialdehyde + Orthophosphate + NADP+ <=> 4-Phospho-L-aspartate + NADPH + H+ (R02291, EC 1.2.1.11). Catalysed by aspartate-semialdehyde dehydrogenase: AFK67_19290.
3) L-Aspartate 4-semialdehyde => (2S,4S)-4-Hydroxy-2,3,4,5-tetrahydrodipicolinate. L-Aspartate 4-semialdehyde + Pyruvate <=> (2S,4S)-4-Hydroxy-2,3,4,5-tetrahydrodipicolinate + H2O (R10147, EC 4.3.3.7). Catalysed by 4-hydroxy-tetrahydrodipicolinate synthase: AFK67_15005, AFK67_20660.
4) (2S,4S)-4-Hydroxy-2,3,4,5-tetrahydrodipicolinate => 2,3,4,5-Tetrahydrodipicolinate. 2,3,4,5-Tetrahydrodipicolinate + NAD+ + H2O <=> (2S,4S)-4-Hydroxy-2,3,4,5-tetrahydrodipicolinate + NADH + H+ (R04198, EC 1.17.1.8). Catalysed by 4-hydroxy-tetrahydrodipicolinate reductase: AFK67_03405. Alternatively: 2,3,4,5-Tetrahydrodipicolinate + NADP+ + H2O <=> (2S,4S)-4-Hydroxy-2,3,4,5-tetrahydrodipicolinate + NADPH + H+ (R04199, EC 1.17.1.8). Catalysed by 4-hydroxy-tetrahydrodipicolinate reductase: AFK67_03405.
5) 2,3,4,5-Tetrahydrodipicolinate => N-Succinyl-2-L-amino-6-oxoheptanedioate. Succinyl-CoA + 2,3,4,5-Tetrahydrodipicolinate + H2O <=> CoA + N-Succinyl-2-L-amino-6-oxoheptanedioate (R04365, EC 2.3.1.117). Catalysed by 2,3,4,5-tetrahydropyridine-2,6-dicarboxylate N-succinyltransferase: dapD (AFK67_03980).
6) N-Succinyl-2-L-amino-6-oxoheptanedioate => N-Succinyl-LL-2,6-diaminoheptanedioate. N-Succinyl-LL-2,6-diaminoheptanedioate + 2-Oxoglutarate <=> N-Succinyl-2-L-amino-6-oxoheptanedioate + L-Glutamate (R04475, EC 2.6.1.17). Catalysed by acetylornithine/N-succinyldiaminopimelate aminotransferase: argD (AFK67_18990).
7) N-Succinyl-LL-2,6-diaminoheptanedioate => LL-2,6-Diaminoheptanedioate. N-Succinyl-LL-2,6-diaminoheptanedioate + H2O <=> Succinate + LL-2,6-Diaminoheptanedioate (R02734, EC 3.5.1.18). Catalysed by succinyl-diaminopimelate desuccinylase: AFK67_14970.
8) LL-2,6-Diaminoheptanedioate <=> meso-2,6-Diaminoheptanedioate (R02735, EC 5.1.1.7). Catalysed by diaminopimelate epimerase: dapF (AFK67_01360).
9) meso-2,6-Diaminoheptanedioate => L-Lysine. meso-2,6-Diaminoheptanedioate <=> L-Lysine + CO2 (R00451, EC 4.1.1.20). Catalysed by diaminopimelate decarboxylase: AFK67_16775.

[Reaction sequence 3 (genes listed for only part of it)]
1) L-Aspartate => 4-Phospho-L-aspartate. Reaction R00480 (AFK67_18560, thrA, metL), as in step 1 of reaction sequence 2.
2) 4-Phospho-L-aspartate => L-Aspartate 4-semialdehyde. Reaction R02291 (AFK67_19290), as in step 2 of reaction sequence 2.
3) L-Aspartate 4-semialdehyde => L-Homoserine. L-Homoserine + NAD+ <=> L-Aspartate 4-semialdehyde + NADH + H+ (R01773, EC 1.1.1.3). Catalysed by bifunctional aspartokinase / homoserine dehydrogenase 1: thrA; bifunctional aspartokinase / homoserine dehydrogenase 2: metL. Alternatively: L-Homoserine + NADP+ <=> L-Aspartate 4-semialdehyde + NADPH + H+ (R01775, EC 1.1.1.3). Catalysed by bifunctional aspartokinase / homoserine dehydrogenase 1: thrA; bifunctional aspartokinase / homoserine dehydrogenase 2: metL.
4) L-Homoserine => O-Succinyl-L-homoserine. Succinyl-CoA + L-Homoserine <=> CoA + O-Succinyl-L-homoserine (R01777, EC 2.3.1.46). Catalysed by homoserine O-succinyltransferase/O-acetyltransferase: AFK67_18620.
5) O-Succinyl-L-homoserine => L-Cystathionine. O-Succinyl-L-homoserine + L-Cysteine <=> L-Cystathionine + Succinate (R03260, EC 2.5.1.48). Catalysed by cystathionine gamma-synthase: AFK67_01020.
6) From the product of step 3: L-Homoserine => O-Phospho-L-homoserine. ATP + L-Homoserine <=> ADP + O-Phospho-L-homoserine (R01771, EC 2.7.1.39). Catalysed by homoserine kinase: AFK67_03270.
7) O-Phospho-L-homoserine => L-Cystathionine. Reaction R13363. No gene is listed for this step.
8) L-Cystathionine => L-Homocysteine. L-Cystathionine + H2O <=> L-Homocysteine + Ammonia + Pyruvate (R01286, EC 4.4.1.13). Catalysed by cysteine-S-conjugate beta-lyase: AFK67_17625; cysteine-S-conjugate beta-lyase: AFK67_09290, AFK67_12355.
9) L-Homocysteine => L-Methionine. 5-Methyltetrahydrofolate + L-Homocysteine <=> Tetrahydrofolate + L-Methionine (R00946, EC 2.1.1.13). Catalysed by 5-methyltetrahydrofolate--homocysteine methyltransferase: metH (AFK67_18595). Alternatively: 5-Methyltetrahydropteroyltri-L-glutamate + L-Homocysteine <=> Tetrahydropteroyltri-L-glutamate + L-Methionine (R04405, EC 2.1.1.14). Catalysed by 5-methyltetrahydropteroyltriglutamate--homocysteine methyltransferase: AFK67_01450.

[Reaction sequence 4]
1) 5-Phospho-alpha-D-ribose 1-diphosphate => 1-(5-Phospho-D-ribosyl)-ATP. 1-(5-Phospho-D-ribosyl)-ATP + Diphosphate <=> ATP + 5-Phospho-alpha-D-ribose 1-diphosphate (R01071, EC 2.4.2.17). Catalysed by ATP phosphoribosyltransferase: hisG (AFK67_13080).
2) 1-(5-Phospho-D-ribosyl)-ATP => Phosphoribosyl-AMP. 1-(5-Phospho-D-ribosyl)-ATP + H2O <=> Phosphoribosyl-AMP + Diphosphate (R04035, EC 3.6.1.31). Catalysed by phosphoribosyl-AMP cyclohydrolase / phosphoribosyl-ATP pyrophosphohydrolase: AFK67_13115.
3) Phosphoribosyl-AMP => 5-(5-Phospho-D-ribosylaminoformimino)-1-(5-phosphoribosyl)-imidazole-4-carboxamide. Phosphoribosyl-AMP + H2O <=> 5-(5-Phospho-D-ribosylaminoformimino)-1-(5-phosphoribosyl)-imidazole-4-carboxamide (R04037, EC 3.5.4.19). Catalysed by phosphoribosyl-AMP cyclohydrolase / phosphoribosyl-ATP pyrophosphohydrolase: AFK67_13115.
4) 5-(5-Phospho-D-ribosylaminoformimino)-1-(5-phosphoribosyl)-imidazole-4-carboxamide <=> N-(5'-Phospho-D-1'-ribulosylformimino)-5-amino-1-(5''-phospho-D-ribosyl)-4-imidazolecarboxamide (R04640, EC 5.3.1.16). Catalysed by phosphoribosylformimino-5-aminoimidazole carboxamide ribotide isomerase: AFK67_13105.
5) N-(5'-Phospho-D-1'-ribulosylformimino)-5-amino-1-(5''-phospho-D-ribosyl)-4-imidazolecarboxamide => D-erythro-1-(Imidazol-4-yl)glycerol 3-phosphate. N-(5'-Phospho-D-1'-ribulosylformimino)-5-amino-1-(5''-phospho-D-ribosyl)-4-imidazolecarboxamide + L-Glutamine <=> D-erythro-1-(Imidazol-4-yl)glycerol 3-phosphate + 1-(5'-Phosphoribosyl)-5-amino-4-imidazolecarboxamide + L-Glutamate (R04558, EC 4.3.2.10). Catalysed by imidazole glycerol-phosphate synthase subunit HisF: AFK67_13110; imidazole glycerol-phosphate synthase subunit HisH: hisH (AFK67_13100).
6) D-erythro-1-(Imidazol-4-yl)glycerol 3-phosphate => 3-(Imidazol-4-yl)-2-oxopropyl phosphate. D-erythro-1-(Imidazol-4-yl)glycerol 3-phosphate <=> 3-(Imidazol-4-yl)-2-oxopropyl phosphate + H2O (R03457, EC 4.2.1.19). Catalysed by imidazoleglycerol-phosphate dehydratase / histidinol-phosphatase: AFK67_13095.
7) 3-(Imidazol-4-yl)-2-oxopropyl phosphate => L-Histidinol phosphate. L-Histidinol phosphate + 2-Oxoglutarate <=> 3-(Imidazol-4-yl)-2-oxopropyl phosphate + L-Glutamate (R03243, EC 2.6.1.9). Catalysed by histidinol-phosphate aminotransferase: AFK67_13090.
8) L-Histidinol phosphate => L-Histidinol. L-Histidinol phosphate + H2O <=> L-Histidinol + Orthophosphate (R03013, EC 3.1.3.15). Catalysed by imidazoleglycerol-phosphate dehydratase / histidinol-phosphatase: AFK67_13095.
9) L-Histidinol => L-Histidinal. L-Histidinol + NAD+ <=> L-Histidinal + NADH + H+ (R03012, EC 1.1.1.23). Catalysed by histidinol dehydrogenase: hisD (AFK67_13085).
10) L-Histidinal => L-Histidine. L-Histidinal + H2O + NAD+ <=> L-Histidine + NADH + H+ (R01163, EC 1.1.1.23). Catalysed by histidinol dehydrogenase: hisD.

[Reaction sequence 5]
1) Phosphoenolpyruvate + D-Erythrose 4-phosphate => 2-Dehydro-3-deoxy-D-arabino-heptonate 7-phosphate. Phosphoenolpyruvate + D-Erythrose 4-phosphate + H2O <=> 2-Dehydro-3-deoxy-D-arabino-heptonate 7-phosphate + Orthophosphate (R01826, EC 2.5.1.54). Catalysed by 3-deoxy-7-phosphoheptulonate synthase: AFK67_06450, AFK67_08650, AFK67_15550.
2) 2-Dehydro-3-deoxy-D-arabino-heptonate 7-phosphate => 3-Dehydroquinate. 2-Dehydro-3-deoxy-D-arabino-heptonate 7-phosphate <=> 3-Dehydroquinate + Orthophosphate (R03083, EC 4.2.3.4). Catalysed by 3-dehydroquinate synthase: aroB (AFK67_19085).
3) 3-Dehydroquinate => 3-Dehydroshikimate. 3-Dehydroquinate <=> 3-Dehydroshikimate + H2O (R03084, EC 4.2.1.10). Catalysed by 3-dehydroquinate dehydratase II: AFK67_01880.
4) 3-Dehydroshikimate => Shikimate. Shikimate + NADP+ <=> 3-Dehydroshikimate + NADPH + H+ (R02413, EC 1.1.1.25). Catalysed by shikimate dehydrogenase: AFK67_18660.
5) Shikimate => Shikimate 3-phosphate. ATP + Shikimate <=> ADP + Shikimate 3-phosphate (R02412, EC 2.7.1.71). Catalysed by shikimate kinase: AFK67_04835, aroK (AFK67_19090).
6) Shikimate 3-phosphate => 5-O-(1-Carboxyvinyl)-3-phosphoshikimate. Phosphoenolpyruvate + Shikimate 3-phosphate <=> Orthophosphate + 5-O-(1-Carboxyvinyl)-3-phosphoshikimate (R03460, EC 2.5.1.19). Catalysed by 3-phosphoshikimate 1-carboxyvinyltransferase: AFK67_07210.
7) 5-O-(1-Carboxyvinyl)-3-phosphoshikimate => Chorismate. 5-O-(1-Carboxyvinyl)-3-phosphoshikimate <=> Chorismate + Orthophosphate (R01714, EC 4.2.3.5). Catalysed by chorismate synthase: AFK67_14430.

[Reaction sequence 6]
1) Chorismate => Anthranilate. Chorismate + Ammonia <=> Anthranilate + Pyruvate + H2O (R00985, EC 4.1.3.27). Catalysed by anthranilate synthase component I: AFK67_10925; anthranilate synthase/phosphoribosyltransferase: AFK67_10930. Alternatively: Chorismate + L-Glutamine <=> Anthranilate + Pyruvate + L-Glutamate (R00986, EC 4.1.3.27). Catalysed by anthranilate synthase component I: AFK67_10925; anthranilate synthase/phosphoribosyltransferase: AFK67_10930.
2) Anthranilate => N-(5-Phospho-D-ribosyl)anthranilate. N-(5-Phospho-D-ribosyl)anthranilate + Diphosphate <=> Anthranilate + 5-Phospho-alpha-D-ribose 1-diphosphate (R01073, EC 2.4.2.18). Catalysed by anthranilate synthase/phosphoribosyltransferase: AFK67_10930.
3) N-(5-Phospho-D-ribosyl)anthranilate <=> 1-(2-Carboxyphenylamino)-1-deoxy-D-ribulose 5-phosphate (R03509, EC 5.3.1.24). Catalysed by indole-3-glycerol phosphate synthase / phosphoribosylanthranilate isomerase: AFK67_10935.
4) 1-(2-Carboxyphenylamino)-1-deoxy-D-ribulose 5-phosphate => Indoleglycerol phosphate. 1-(2-Carboxyphenylamino)-1-deoxy-D-ribulose 5-phosphate <=> Indoleglycerol phosphate + CO2 + H2O (R03508, EC 4.1.1.48). Catalysed by indole-3-glycerol phosphate synthase / phosphoribosylanthranilate isomerase: AFK67_10935.
5) Indoleglycerol phosphate => L-Tryptophan. L-Serine + Indoleglycerol phosphate <=> L-Tryptophan + D-Glyceraldehyde 3-phosphate + H2O (R02722, EC 4.2.1.20). Catalysed by tryptophan synthase alpha chain: AFK67_10945; tryptophan synthase beta chain: AFK67_10940.

[Reaction sequence 7]
1) Glycerone phosphate <=> D-Glyceraldehyde 3-phosphate. D-Glyceraldehyde 3-phosphate <=> Glycerone phosphate (R01015, EC 5.3.1.1). Catalysed by triosephosphate isomerase (TIM): AFK67_00740.
2) D-Glyceraldehyde 3-phosphate <=> 3-Phospho-D-glyceroyl phosphate. D-Glyceraldehyde 3-phosphate + Orthophosphate + NAD+ <=> 3-Phospho-D-glyceroyl phosphate + NADH + H+ (R01061, EC 1.2.1.12). Catalysed by glyceraldehyde 3-phosphate dehydrogenase (phosphorylating): AFK67_04435, AFK67_08355.
3) 3-Phospho-D-glyceroyl phosphate <=> 3-Phospho-D-glycerate. ATP + 3-Phospho-D-glycerate <=> ADP + 3-Phospho-D-glyceroyl phosphate (R01512, EC 2.7.2.3). Catalysed by phosphoglycerate kinase: AFK67_17025.
4) 3-Phospho-D-glycerate <=> 2-Phospho-D-glycerate. 2-Phospho-D-glycerate <=> 3-Phospho-D-glycerate (R01518, EC 5.4.2.11, 5.4.2.12). Catalysed by 2,3-bisphosphoglycerate-dependent phosphoglycerate mutase: gpmA (AFK67_06455); 2,3-bisphosphoglycerate-independent phosphoglycerate mutase: AFK67_20145; 2,3-bisphosphoglycerate-dependent phosphoglycerate mutase: AFK67_03225.
5) 2-Phospho-D-glycerate <=> Phosphoenolpyruvate. 2-Phospho-D-glycerate <=> Phosphoenolpyruvate + H2O (R00658, EC 4.2.1.11). Catalysed by enolase 1/2/3: eno (AFK67_16510).
6) Phosphoenolpyruvate => Pyruvate. ATP + Pyruvate <=> ADP + Phosphoenolpyruvate (R00200, EC 2.7.1.40). Catalysed by pyruvate kinase: AFK67_08730, AFK67_12250.

[Reaction sequence 8]
1) L-Glutamate => N-Acetyl-L-glutamate. Acetyl-CoA + L-Glutamate <=> CoA + N-Acetyl-L-glutamate (R00259, EC 2.3.1.1). Catalysed by amino-acid N-acetyltransferase: AFK67_16645.
2) N-Acetyl-L-glutamate => N-Acetyl-L-glutamate 5-phosphate. ATP + N-Acetyl-L-glutamate <=> ADP + N-Acetyl-L-glutamate 5-phosphate (R02649, EC 2.7.2.8). Catalysed by acetylglutamate kinase: AFK67_01080.
3) N-Acetyl-L-glutamate 5-phosphate => N-Acetyl-L-glutamate 5-semialdehyde. N-Acetyl-L-glutamate 5-semialdehyde + Orthophosphate + NADP+ <=> N-Acetyl-L-glutamate 5-phosphate + NADPH + H+ (R03443, EC 1.2.1.38). Catalysed by N-acetyl-gamma-glutamyl-phosphate reductase: AFK67_01075.
4) N-Acetyl-L-glutamate 5-semialdehyde => N-Acetylornithine. N-Acetylornithine + 2-Oxoglutarate <=> N-Acetyl-L-glutamate 5-semialdehyde + L-Glutamate (R02283, EC 2.6.1.11). Catalysed by acetylornithine/N-succinyldiaminopimelate aminotransferase: argD.
5) N-Acetylornithine => L-Ornithine. N-Acetylornithine + H2O <=> Acetate + L-Ornithine (R00669, EC 3.5.1.16). Catalysed by acetylornithine deacetylase: AFK67_01070.

[Reaction sequence 9]
1) D-Fructose 6-phosphate + D-Glyceraldehyde 3-phosphate <=> D-Erythrose 4-phosphate + D-Xylulose 5-phosphate (R01067, EC 2.2.1.1). Catalysed by transketolase: AFK67_14930, AFK67_17040.
2) D-Erythrose 4-phosphate + D-Fructose 6-phosphate <=> Sedoheptulose 7-phosphate + D-Glyceraldehyde 3-phosphate. Sedoheptulose 7-phosphate + D-Glyceraldehyde 3-phosphate <=> D-Erythrose 4-phosphate + D-Fructose 6-phosphate (R08575, EC 2.2.1.2). Catalysed by transaldolase: AFK67_03290, AFK67_14925.
3) Sedoheptulose 7-phosphate + D-Glyceraldehyde 3-phosphate <=> D-Ribose 5-phosphate + D-Xylulose 5-phosphate (R01641, EC 2.2.1.1). Catalysed by transketolase: AFK67_14930, AFK67_17040.
4) D-Xylulose 5-phosphate <=> D-Ribulose 5-phosphate. D-Ribulose 5-phosphate <=> D-Xylulose 5-phosphate (R01529, EC 5.1.3.1). Catalysed by ribulose-phosphate 3-epimerase: AFK67_19070.
5) D-Ribulose 5-phosphate <=> D-Ribose 5-phosphate. D-Ribose 5-phosphate <=> D-Ribulose 5-phosphate (R01056, EC 5.3.1.6). Catalysed by ribose 5-phosphate isomerase A: AFK67_16995.

[Reaction sequence 10]
1) 3-Phospho-D-glycerate <=> 3-Phosphonooxypyruvate. 3-Phospho-D-glycerate + NAD+ <=> 3-Phosphonooxypyruvate + NADH + H+ (R01513, EC 1.1.1.95). Catalysed by D-3-phosphoglycerate dehydrogenase / 2-oxoglutarate reductase: AFK67_16990.
2) 3-Phosphonooxypyruvate <=> O-Phospho-L-serine. O-Phospho-L-serine + 2-Oxoglutarate <=> 3-Phosphonooxypyruvate + L-Glutamate (R04173, EC 2.6.1.52). Catalysed by phosphoserine aminotransferase: AFK67_07205.
3) O-Phospho-L-serine => L-Serine. O-Phospho-L-serine + H2O <=> L-Serine + Orthophosphate (R00582, EC 3.1.3.3). Catalysed by phosphoserine phosphatase: serB (AFK67_03135).

[Reaction sequence 11]
1) Chorismate <=> Prephenate (R01715, EC 5.4.99.5). Catalysed by chorismate mutase / prephenate dehydratase: pheA (AFK67_15535); chorismate mutase / prephenate dehydrogenase: tyrA (AFK67_15545).
2) Prephenate => Phenylpyruvate. Prephenate <=> Phenylpyruvate + H2O + CO2 (R01373, EC 4.2.1.51). Catalysed by chorismate mutase / prephenate dehydratase: pheA.
3) Phenylpyruvate => L-Phenylalanine. L-Phenylalanine + 2-Oxoglutarate <=> Phenylpyruvate + L-Glutamate (R00694, EC 2.6.1.1, 2.6.1.57, 2.6.1.9). Catalysed by aspartate aminotransferase: AFK67_07320; histidinol-phosphate aminotransferase: AFK67_13090; aromatic-amino-acid transaminase: AFK67_18410.

[Reaction sequence 12]
1) Chorismate => Prephenate. Reaction R01715 (pheA, tyrA), as in step 1 of reaction sequence 11.
2) Prephenate => 3-(4-Hydroxyphenyl)pyruvate. Prephenate + NAD+ <=> 3-(4-Hydroxyphenyl)pyruvate + CO2 + NADH + H+ (R01728, EC 1.3.1.12). Catalysed by chorismate mutase / prephenate dehydrogenase: tyrA.
3) 3-(4-Hydroxyphenyl)pyruvate => L-Tyrosine. L-Tyrosine + 2-Oxoglutarate <=> 3-(4-Hydroxyphenyl)pyruvate + L-Glutamate (R00734, EC 2.6.1.1, 2.6.1.57, 2.6.1.9). Catalysed by aspartate aminotransferase: AFK67_07320; histidinol-phosphate aminotransferase: AFK67_13090; aromatic-amino-acid transaminase: AFK67_18410.

[Reaction sequence 13]
1) Oxaloacetate + Acetyl-CoA => Citrate. Citrate + CoA <=> Acetyl-CoA + H2O + Oxaloacetate (R00351, EC 2.3.3.1). Catalysed by citrate synthase: gltA (AFK67_06310).
2) Citrate => Isocitrate. Citrate <=> cis-Aconitate + H2O (R01325, EC 4.2.1.3). Catalysed by aconitate hydratase: AFK67_10870; aconitate hydratase 2 / 2-methylisocitrate dehydratase: AFK67_03785. Then: Isocitrate <=> cis-Aconitate + H2O (R01900, EC 4.2.1.3). Catalysed by aconitate hydratase: AFK67_10870; aconitate hydratase 2 / 2-methylisocitrate dehydratase: AFK67_03785. Alternatively: Citrate <=> Isocitrate (R01324, EC 4.2.1.3). Catalysed by aconitate hydratase: AFK67_10870; aconitate hydratase 2 / 2-methylisocitrate dehydratase: AFK67_03785.
3) Isocitrate => 2-Oxoglutarate. Isocitrate + NADP+ <=> Oxalosuccinate + NADPH + H+ (R01899, EC 1.1.1.42). Catalysed by isocitrate dehydrogenase: AFK67_08170. Then: Oxalosuccinate <=> 2-Oxoglutarate + CO2 (R00268, EC 1.1.1.42). Catalysed by isocitrate dehydrogenase: AFK67_08170. Alternatively: Isocitrate + NADP+ <=> 2-Oxoglutarate + CO2 + NADPH + H+ (R00267, EC 1.1.1.42). Catalysed by isocitrate dehydrogenase: AFK67_08170.

[Reaction sequence 14]
1) L-Glutamate => L-Glutamyl 5-phosphate. ATP + L-Glutamate <=> ADP + L-Glutamyl 5-phosphate (R00239, EC 2.7.2.11). Catalysed by glutamate 5-kinase: AFK67_04295.
2) L-Glutamyl 5-phosphate => L-Glutamate 5-semialdehyde. L-Glutamate 5-semialdehyde + Orthophosphate + NADP+ <=> L-Glutamyl 5-phosphate + NADPH + H+ (R03313, EC 1.2.1.41). Catalysed by glutamate-5-semialdehyde dehydrogenase: AFK67_04300.
3) L-Glutamate 5-semialdehyde => (S)-1-Pyrroline-5-carboxylate. L-Glutamate 5-semialdehyde <=> (S)-1-Pyrroline-5-carboxylate + H2O (R03314). Non-enzymatic.
4) (S)-1-Pyrroline-5-carboxylate => L-Proline. L-Proline + NADP+ <=> (S)-1-Pyrroline-5-carboxylate + NADPH + H+ (R01251, EC 1.5.1.2). Catalysed by pyrroline-5-carboxylate reductase: AFK67_04810.

[Reaction sequence 15]
1) Carbamoyl phosphate + L-Ornithine => L-Citrulline. Carbamoyl phosphate + L-Ornithine <=> Orthophosphate + L-Citrulline (R01398, EC 2.1.3.3). Catalysed by ornithine carbamoyltransferase: AFK67_02605, AFK67_02625.
2) L-Citrulline + L-Aspartate => N-(L-Arginino)succinate. ATP + L-Citrulline + L-Aspartate <=> AMP + Diphosphate + N-(L-Arginino)succinate (R01954, EC 6.3.4.5). Catalysed by argininosuccinate synthase: AFK67_01085.
3) N-(L-Arginino)succinate => L-Arginine + Fumarate. N-(L-Arginino)succinate <=> Fumarate + L-Arginine (R01086, EC 4.3.2.1). Catalysed by argininosuccinate lyase: AFK67_01090.

[Reaction sequence 16]
1) L-Serine => O-Acetyl-L-serine. L-Serine + Acetyl-CoA <=> O-Acetyl-L-serine + CoA (R00586, EC 2.3.1.30). Catalysed by serine O-acetyltransferase: cysE (AFK67_20120).
2) O-Acetyl-L-serine + Hydrogen sulfide => L-Cysteine. O-Acetyl-L-serine + Hydrogen sulfide <=> L-Cysteine + Acetate (R00897, EC 2.5.1.47). Catalysed by cysteine synthase: AFK67_05150, AFK67_14725.

[Reaction sequence 17]
1) L-Serine + L-Homocysteine => L-Cystathionine. L-Serine + L-Homocysteine <=> L-Cystathionine + H2O (R01290, EC 4.2.1.22). Catalysed by cystathionine beta-synthase: AFK67_05500.
2) L-Cystathionine => L-Cysteine. L-Cystathionine + H2O <=> L-Cysteine + Ammonia + 2-Oxobutanoate (R01001, EC 4.4.1.1). Catalysed by cystathionine gamma-lyase: AFK67_05505.

[Reaction sequence 18 (genes listed for only part of it)]
1) L-Methionine => S-Adenosyl-L-methionine. Orthophosphate + Diphosphate + S-Adenosyl-L-methionine <=> ATP + L-Methionine + H2O (R00177, EC 2.5.1.6). Catalysed by S-adenosylmethionine synthetase: AFK67_17060.
2) S-Adenosyl-L-methionine => S-Adenosyl-L-homocysteine. Reaction R10404. No gene is listed for this step.
3) S-Adenosyl-L-homocysteine => S-Ribosyl-L-homocysteine. S-Adenosyl-L-homocysteine + H2O <=> S-Ribosyl-L-homocysteine + Adenine (R00194, EC 3.2.2.9). Catalysed by adenosylhomocysteine nucleosidase: AFK67_03960.
4) S-Ribosyl-L-homocysteine => L-Homocysteine. S-Ribosyl-L-homocysteine <=> (S)-4,5-Dihydroxypentane-2,3-dione + L-Homocysteine (R01291, EC 4.4.1.21). Catalysed by S-ribosylhomocysteine lyase: AFK67_16230.
5) L-Homocysteine => L-Cystathionine. Reaction R10305. No gene is listed for this step.
6) L-Cystathionine => L-Cysteine. Reaction R01001 (AFK67_05505), as in step 2 of reaction sequence 17.

[Reaction sequence 19 (genes listed for only part of it)]
1) Pyruvate => (R)-2-Methylmalate. Reaction R07399. No gene is listed for this step.
2) (R)-2-Methylmalate => 2-Methylmaleate. (R)-2-Methylmalate <=> 2-Methylmaleate + H2O (R03896, EC 4.2.1.35). Catalysed by 3-isopropylmalate/(R)-2-methylmalate dehydratase large subunit: AFK67_03565; 3-isopropylmalate/(R)-2-methylmalate dehydratase small subunit: leuD (AFK67_03560).
3) 2-Methylmaleate => D-erythro-3-Methylmalate. 2-Methylmaleate + H2O <=> D-erythro-3-Methylmalate (R03898, EC 4.2.1.35). Catalysed by 3-isopropylmalate/(R)-2-methylmalate dehydratase large subunit: AFK67_03565; 3-isopropylmalate/(R)-2-methylmalate dehydratase small subunit: leuD.
4) D-erythro-3-Methylmalate => 2-Oxobutanoate. 2-Oxobutanoate + CO2 + NADH + H+ <=> D-erythro-3-Methylmalate + NAD+ (R00994, EC 1.1.1.85). Catalysed by 3-isopropylmalate dehydrogenase: AFK67_03570.

[Reaction sequence 20 (genes listed for only part of it)]
1) D-Ribulose 5-phosphate + Formaldehyde <=> D-arabino-Hex-3-ulose 6-phosphate. Reaction R05338. No gene is listed for this step.
2) D-arabino-Hex-3-ulose 6-phosphate <=> D-Fructose 6-phosphate. Reaction R05339. No gene is listed for this step.
3) D-Fructose 6-phosphate <=> D-Fructose 1,6-bisphosphate. ATP + D-Fructose 6-phosphate <=> ADP + D-Fructose 1,6-bisphosphate (R00756, EC 2.7.1.11). Catalysed by 6-phosphofructokinase 1: AFK67_20090; 6-phosphofructokinase 2: AFK67_08525.
4) D-Fructose 1,6-bisphosphate <=> D-Glyceraldehyde 3-phosphate. D-Fructose 1,6-bisphosphate <=> Glycerone phosphate + D-Glyceraldehyde 3-phosphate (R01068, EC 4.1.2.13). Catalysed by fructose-bisphosphate aldolase, class II: AFK67_17020; fructose-bisphosphate aldolase, class I: AFK67_13380.

[Further reactions]
N-Acetyl-L-citrulline => L-Citrulline. N-Acetyl-L-citrulline + H2O <=> Acetate + L-Citrulline (R09107, EC 3.5.1.16). Catalysed by acetylornithine deacetylase: AFK67_01070.
L-Threonine => 2-Oxobutanoate. L-Threonine <=> 2-Oxobutanoate + Ammonia (R00996, EC 4.3.1.19). Catalysed by threonine dehydratase: AFK67_01195.
O-Phospho-L-homoserine => L-Threonine. O-Phospho-L-homoserine + H2O <=> L-Threonine + Orthophosphate (R01466, EC 4.2.3.1). Catalysed by threonine synthase: AFK67_03275.
Prephenate => L-Arogenate. Oxaloacetate + L-Arogenate <=> L-Aspartate + Prephenate (R01731, EC 2.6.1.57). Catalysed by aromatic-amino-acid transaminase: AFK67_18410.
L-Arogenate => L-Phenylalanine. L-Arogenate <=> L-Phenylalanine + H2O + CO2 (R00691, EC 4.2.1.51). Catalysed by chorismate mutase / prephenate dehydratase: pheA.
D-Ribose 5-phosphate => 5-Phospho-alpha-D-ribose 1-diphosphate. ATP + D-Ribose 5-phosphate <=> AMP + 5-Phospho-alpha-D-ribose 1-diphosphate (R01049, EC 2.7.6.1). Catalysed by ribose-phosphate pyrophosphokinase: AFK67_11260, AFK67_18950.
L-Aspartate 4-semialdehyde => L-2,4-Diaminobutanoate. L-Glutamate + L-Aspartate 4-semialdehyde <=> 2-Oxoglutarate + L-2,4-Diaminobutanoate (R06977, EC 2.6.1.76). Catalysed by diaminobutyrate-2-oxoglutarate transaminase: AFK67_00220.
3-Methyl-2-oxobutanoic acid => alpha-Isopropylmalate. alpha-Isopropylmalate + CoA <=> Acetyl-CoA + 3-Methyl-2-oxobutanoic acid + H2O (R01213, EC 2.3.3.13). Catalysed by 2-isopropylmalate synthase: AFK67_03575, AFK67_05600.
alpha-Isopropylmalate => (2R,3S)-3-Isopropylmalate. (2R,3S)-3-Isopropylmalate <=> alpha-Isopropylmalate (R10170, EC 4.2.1.33). Catalysed by 3-isopropylmalate/(R)-2-methylmalate dehydratase large subunit: AFK67_03565; 3-isopropylmalate/(R)-2-methylmalate dehydratase small subunit: leuD.
(2R,3S)-3-Isopropylmalate => 4-Methyl-2-oxopentanoate. (2R,3S)-3-Isopropylmalate + NAD+ <=> 4-Methyl-2-oxopentanoate + CO2 + NADH + H+ (R10052, EC 1.1.1.85). Catalysed by 3-isopropylmalate dehydrogenase: AFK67_03570.
L-Aspartate <=> Oxaloacetate. L-Aspartate + 2-Oxoglutarate <=> Oxaloacetate + L-Glutamate (R00355, EC 2.6.1.1). Catalysed by aspartate aminotransferase: AFK67_07320.
L-Aspartate => L-Asparagine. ATP + L-Aspartate + Ammonia <=> AMP + Diphosphate + L-Asparagine (R00483, EC 6.3.1.1). Catalysed by aspartate--ammonia ligase: AFK67_20550.
L-Aspartate => L-Asparagine. ATP + L-Aspartate + L-Glutamine + H2O <=> AMP + Diphosphate + L-Asparagine + L-Glutamate (R00578, EC 6.3.5.4). Catalysed by asparagine synthase (glutamine-hydrolysing): asnB (AFK67_06130).
L-Glutamate => L-Glutamine. ATP + L-Glutamate + Ammonia <=> ADP + Orthophosphate + L-Glutamine (R00253, EC 6.3.1.2). Catalysed by glutamine synthetase: glnA (AFK67_20405).
L-Glutamine => L-Glutamate. 2 L-Glutamate + NADP+ <=> L-Glutamine + 2-Oxoglutarate + NADPH + H+ (R00114, EC 1.4.1.13). Catalysed by glutamate synthase (NADPH) large chain: gltB (AFK67_02040); glutamate synthase (NADPH) small chain: AFK67_02035.
L-Threonine <=> Glycine. L-Threonine <=> Glycine + Acetaldehyde (R00751, EC 4.1.2.48). Catalysed by threonine aldolase: AFK67_07060.
Glycine <=> L-Serine. 5,10-Methylenetetrahydrofolate + Glycine + H2O <=> Tetrahydrofolate + L-Serine (R00945, EC 2.1.2.1). Catalysed by glycine hydroxymethyltransferase: AFK67_15275.
L-Serine => Pyruvate. L-Serine <=> Pyruvate + Ammonia (R00220, EC 4.3.1.17, 4.3.1.19). Catalysed by L-serine dehydratase: AFK67_11710, AFK67_16580; threonine dehydratase: AFK67_01195.
2-Oxoglutarate <=> L-Glutamate. L-Alanine + 2-Oxoglutarate <=> Pyruvate + L-Glutamate (R00258, EC 2.6.1.2). Catalysed by alanine-synthesizing transaminase: AFK67_14220.
(S)-1-Pyrroline-5-carboxylate => L-Proline. L-Proline + NAD+ <=> (S)-1-Pyrroline-5-carboxylate + NADH + H+ (R01248, EC 1.5.1.2). Catalysed by pyrroline-5-carboxylate reductase: AFK67_04810.
O-Phospho-L-serine => L-Cysteine. O-Phospho-L-serine + Hydrogen sulfide <=> L-Cysteine + Orthophosphate (R07274, EC 2.5.1.47). Catalysed by cysteine synthase: AFK67_05150, AFK67_14725.
O-Acetyl-L-serine => S-Sulfo-L-cysteine. O-Acetyl-L-serine + Thiosulfate <=> S-Sulfo-L-cysteine + Acetate (R03132, EC 2.5.1.144). Catalysed by S-sulfo-L-cysteine synthase (O-acetyl-L-serine-dependent): cysM (AFK67_14750).
L-Histidinol => L-Histidine. L-Histidinol + 2 NAD+ + H2O <=> L-Histidine + 2 NADH + 2 H+ (R01158, EC 1.1.1.23). Catalysed by histidinol dehydrogenase: hisD.
L-Leucine <=> 4-Methyl-2-oxopentanoate. L-Leucine + 2-Oxoglutarate <=> 4-Methyl-2-oxopentanoate + L-Glutamate (R01090, EC 2.6.1.42). Catalysed by branched-chain amino acid aminotransferase: AFK67_01185.

Name of this pathway: Biosynthesis of amino acids - Cronobacter dublinensis
KEGG pathway cdm01230
Class: Pathway map

This map presents a modular architecture of the biosynthesis pathways of twenty amino acids, which may be viewed as consisting of the core part and its extensions. The core part is the KEGG module for conversion of three-carbon compounds from glyceraldehyde-3P to pyruvate, together with the pathways around serine and glycine. This KEGG module is the most conserved one in the KEGG MODULE database and is found in almost all the completely sequenced genomes. The extensions are the pathways containing the reaction modules RM001, RM033, RM032, and RM002 for biosynthesis of branched-chain amino acids (left) and basic amino acids (bottom), and the pathways for biosynthesis of histidine and aromatic amino acids (top right). It is interesting to note that the so-called essential amino acids that cannot be synthesized in human and other organisms generally appear in these extensions. Furthermore, the bottom extension of basic amino acids appears to be most divergent containing multiple pathways for lysine biosynthesis and multiple gene sets for arginine biosynthesis.

[Modules complete in this genome]
Valine/isoleucine biosynthesis, pyruvate => valine / 2-oxobutanoate => isoleucine (M00019)
Serine biosynthesis, glycerate-3P => serine (M00020)
Cysteine biosynthesis, serine => cysteine (M00021)
Shikimate pathway, phosphoenolpyruvate + erythrose-4P => chorismate (M00022)
Tryptophan biosynthesis, chorismate => tryptophan (M00023)
Phenylalanine biosynthesis, chorismate => phenylpyruvate => phenylalanine (M00024)
Tyrosine biosynthesis, chorismate => HPP => tyrosine (M00025)
Histidine biosynthesis, PRPP => histidine (M00026)
Ornithine biosynthesis, glutamate => ornithine (M00028)
Cysteine biosynthesis, homocysteine + serine => cysteine (M00338)
Citrate cycle, first carbon oxidation, oxaloacetate => 2-oxoglutarate (M00010)
Glycolysis, core module involving three-carbon compounds (M00002)
PRPP biosynthesis, ribose-5P => PRPP (M00005)
Pentose phosphate pathway, non-oxidative phase, fructose-6P => ribose-5P (M00007)
Proline biosynthesis, glutamate => proline (M00015)
Lysine biosynthesis, succinyl-DAP pathway, aspartate => lysine (M00016)
Methionine biosynthesis, aspartate => homoserine => methionine (M00017)
Threonine biosynthesis, aspartate => homoserine => threonine (M00018)
Isoleucine biosynthesis, threonine => 2-oxobutanoate => isoleucine (M00570)
Leucine biosynthesis, 2-oxoisovalerate => 2-oxoisocaproate (M00432)
Arginine biosynthesis, ornithine => arginine (M00844)
